NAD biosynthesis from 2-amino-3-carboxymuconate semialdehyde in an organism or community that the file does not name
Subsystem of GCA_029023785.1 (dienerlab/2026_strain_course), a genome-scale metabolic model of an organism or community that the file does not name. It holds 3 reactions and 2 genes.

reaction | equation | compartment | EC | gene rule | PMID
rxn00105_c0: ATP:nicotinamide-nucleotide adenylyltransferase | ATP + Nicotinamide ribonucleotide <=> PPi + NAD | cytosol | 2.7.7.18 | CP118955_1_1665 | -
rxn02155_c0: ATP:nicotinamide-nucleotide adenylyltransferase | ATP + Nicotinate ribonucleotide <=> PPi + Deamido-NAD | cytosol | 2.7.7.18 | CP118955_1_1665 | -
rxn00138_c0: deamido-NAD+:ammonia ligase (AMP-forming) | ATP + NH3 + Deamido-NAD => PPi + 2 H+ + NAD + AMP | cytosol | 6.3.1.5 | CP118955_1_2027 | -

Genes: CP118955_1_1665, CP118955_1_2027